Pathway: Biosynthesis of cofactors - Chelatococcus sp. CO-6 (part 2 of 2)
KEGG pathway chel01240
Organism: Chelatococcus sp. CO-6 (Prokaryotes > Bacteria > Alphaproteobacteria > Chelatococcus)
Projected from a reference pathway through KEGG orthologs, so not all of it need apply to this organism.

De novo pyrimidine biosynthesis, glutamine (+ PRPP) => UMP (module M00051, partly present):
1. L-Glutamine => Carbamoyl phosphate. 2 ATP + L-Glutamine + HCO3- + H2O <=> 2 ADP + Orthophosphate + L-Glutamate + Carbamoyl phosphate (R00575, EC 6.3.5.5). Catalysed by carbamoyl-phosphate synthase large subunit: AL346_02200; carbamoyl-phosphate synthase small subunit: AL346_02195.
2. Carbamoyl phosphate => N-Carbamoyl-L-aspartate. Carbamoyl phosphate + L-Aspartate <=> Orthophosphate + N-Carbamoyl-L-aspartate (R01397, EC 2.1.3.2). Catalysed by aspartate carbamoyltransferase catalytic subunit: pyrB (AL346_19935).
3. N-Carbamoyl-L-aspartate => (S)-Dihydroorotate. (S)-Dihydroorotate + H2O <=> N-Carbamoyl-L-aspartate (R01993, EC 3.5.2.3). Catalysed by dihydroorotase: AL346_13600, AL346_19930.
4. (S)-Dihydroorotate => Orotate. (S)-Dihydroorotate + Quinone <=> Orotate + Hydroquinone (R01868, EC 1.3.5.2). Catalysed by dihydroorotate dehydrogenase: AL346_05830. Alternatively: (S)-Dihydroorotate + NAD+ <=> Orotate + H+ + NADH (R01869, EC 1.3.1.14). Catalysed by dihydroorotate dehydrogenase electron transfer subunit: AL346_13585; dihydroorotate dehydrogenase (NAD+) catalytic subunit: AL346_13590.
5. Orotate + 5-Phospho-alpha-D-ribose 1-diphosphate => Orotidine 5'-phosphate. Orotidine 5'-phosphate + Diphosphate <=> Orotate + 5-Phospho-alpha-D-ribose 1-diphosphate (R01870, EC 2.4.2.10). Catalysed by orotate phosphoribosyltransferase: AL346_13605.
6. Orotidine 5'-phosphate => UMP. Orotidine 5'-phosphate <=> UMP + CO2 (R00965, EC 4.1.1.23). Catalysed by orotidine-5'-phosphate decarboxylase: AL346_06640.

Tetrahydrofolate biosynthesis, mediated by ribA and trpF, GTP => THF (module M00840, partly present):
1. GTP => 2,5-Diamino-6-(5-phospho-D-ribosylamino)pyrimidin-4(3H)-one. Reaction R00425 (AL346_02740, AL346_13515), as in step 1 of module M00125.
2. 2,5-Diamino-6-(5-phospho-D-ribosylamino)pyrimidin-4(3H)-one => Dihydroneopterin phosphate. Reaction R11072. No gene is listed for this step.
3. Dihydroneopterin phosphate => 7,8-Dihydroneopterin. Reaction R04621. No gene is listed for this step.
4. 7,8-Dihydroneopterin => 6-(Hydroxymethyl)-7,8-dihydropterin. 7,8-Dihydroneopterin <=> Glycolaldehyde + 6-(Hydroxymethyl)-7,8-dihydropterin (R03504, EC 4.1.2.25). Catalysed by 7,8-dihydroneopterin aldolase/epimerase/oxygenase: AL346_17130.
5. 6-(Hydroxymethyl)-7,8-dihydropterin => 6-Hydroxymethyl-7,8-dihydropterin diphosphate. ATP + 6-(Hydroxymethyl)-7,8-dihydropterin <=> AMP + 6-Hydroxymethyl-7,8-dihydropterin diphosphate (R03503, EC 2.7.6.3). Catalysed by 2-amino-4-hydroxy-6-hydroxymethyldihydropteridine diphosphokinase: AL346_17125.
6. From the product of step 4: 6-(Hydroxymethyl)-7,8-dihydropterin => Dihydropteroate. 6-(Hydroxymethyl)-7,8-dihydropterin + 4-Aminobenzoate <=> Dihydropteroate + H2O (R03066, EC 2.5.1.15). Catalysed by dihydropteroate synthase: AL346_17135.
7. From the product of step 5: 6-Hydroxymethyl-7,8-dihydropterin diphosphate => Dihydropteroate. 6-Hydroxymethyl-7,8-dihydropterin diphosphate + 4-Aminobenzoate <=> Diphosphate + Dihydropteroate (R03067, EC 2.5.1.15). Catalysed by dihydropteroate synthase: AL346_17135.
8. Dihydropteroate => Dihydrofolate. ATP + Dihydropteroate + L-Glutamate <=> ADP + Orthophosphate + Dihydrofolate (R02237, EC 6.3.2.12, 6.3.2.17). Catalysed by dihydrofolate synthase / folylpolyglutamate synthase: AL346_07870.
9. Dihydrofolate <=> Tetrahydrofolate. Tetrahydrofolate + NAD+ <=> Dihydrofolate + NADH + H+ (R00936, EC 1.5.1.3). Catalysed by dihydrofolate reductase: AL346_01680. Alternatively: Tetrahydrofolate + NADP+ <=> Dihydrofolate + NADPH + H+ (R00939, EC 1.5.1.3). Catalysed by dihydrofolate reductase: AL346_01680.

Ubiquinone biosynthesis, O2-independent, prokaryotes, chorismate (+ polyprenyl-PP) => ubiquinol (module M00989, partly present):
1. Chorismate <=> 4-Hydroxybenzoate. Reaction R01302. No gene is listed for this step.
2. 4-Hydroxybenzoate + all-trans-Polyprenyl diphosphate => 4-Hydroxy-3-polyprenylbenzoate. all-trans-Polyprenyl diphosphate + 4-Hydroxybenzoate <=> 4-Hydroxy-3-polyprenylbenzoate + Diphosphate (R05000, EC 2.5.1.39). Catalysed by 4-hydroxybenzoate polyprenyltransferase: AL346_12885.
3. 4-Hydroxy-3-polyprenylbenzoate => 2-Polyprenylphenol. 2-Polyprenylphenol + CO2 <=> 4-Hydroxy-3-polyprenylbenzoate (R04985, EC 4.1.1.98). Catalysed by 4-hydroxy-3-polyprenylbenzoate decarboxylase: AL346_21265; flavin prenyltransferase: AL346_21260.
4. 2-Polyprenylphenol => 2-Polyprenyl-6-hydroxyphenol. 2-Polyprenylphenol + Prephenate + Acceptor <=> 2-Polyprenyl-6-hydroxyphenol + Phenylpyruvate + CO2 + Reduced acceptor (R13439, EC 1.97.1.15). Catalysed by 2-(all-trans-polyprenyl)phenol 6-hydroxylase (prephenate) UbiU: AL346_21275; 2-(all-trans-polyprenyl)phenol 6-hydroxylase (prephenate) UbiV: AL346_21280.
5. 2-Polyprenyl-6-hydroxyphenol => 2-Polyprenyl-6-methoxyphenol. 2-Polyprenyl-6-hydroxyphenol + S-Adenosyl-L-methionine <=> 2-Polyprenyl-6-methoxyphenol + S-Adenosyl-L-homocysteine (R08769, EC 2.1.1.222). Catalysed by 2-polyprenyl-6-hydroxyphenyl methylase / 3-demethylubiquinone-9 3-methyltransferase: AL346_09665.
6. 2-Polyprenyl-6-methoxyphenol => 2-Methoxy-6-all-trans-polyprenyl-1,4-benzoquinol. 2-Polyprenyl-6-methoxyphenol + Prephenate + Acceptor <=> 2-Methoxy-6-all-trans-polyprenyl-1,4-benzoquinol + Phenylpyruvate + CO2 + Reduced acceptor (R13440, EC 1.97.1.15). Catalysed by 2-(all-trans-polyprenyl)phenol 6-hydroxylase (prephenate) UbiU: AL346_21275; 2-(all-trans-polyprenyl)phenol 6-hydroxylase (prephenate) UbiV: AL346_21280.
7. 2-Methoxy-6-all-trans-polyprenyl-1,4-benzoquinol => 5-Methoxy-2-methyl-3-(all-trans-polyprenyl)benzene-1,4-diol. S-Adenosyl-L-methionine + 2-Methoxy-6-all-trans-polyprenyl-1,4-benzoquinol <=> S-Adenosyl-L-homocysteine + 5-Methoxy-2-methyl-3-(all-trans-polyprenyl)benzene-1,4-diol (R09737, EC 2.1.1.201). Catalysed by demethylmenaquinone methyltransferase / 2-methoxy-6-polyprenyl-1,4-benzoquinol methylase: AL346_07380.
8. 5-Methoxy-2-methyl-3-(all-trans-polyprenyl)benzene-1,4-diol => 3-Demethylubiquinol. 5-Methoxy-2-methyl-3-(all-trans-polyprenyl)benzene-1,4-diol + Prephenate + Acceptor <=> 3-Demethylubiquinol + Phenylpyruvate + CO2 + Reduced acceptor (R13441, EC 1.97.1.15). Catalysed by 2-(all-trans-polyprenyl)phenol 6-hydroxylase (prephenate) UbiU: AL346_21275; 2-(all-trans-polyprenyl)phenol 6-hydroxylase (prephenate) UbiV: AL346_21280.
9. 3-Demethylubiquinol => Ubiquinol. S-Adenosyl-L-methionine + 3-Demethylubiquinol <=> S-Adenosyl-L-homocysteine + Ubiquinol (R12657, EC 2.1.1.64). Catalysed by 2-polyprenyl-6-hydroxyphenyl methylase / 3-demethylubiquinone-9 3-methyltransferase: AL346_09665.

Thiamine biosynthesis, prokaryotes, AIR (+ DXP/glycine) => TMP/TPP (module M00895, partly present):
1. Sulfur-carrier protein => Adenylyl-[sulfur-carrier protein]. Reaction R07459. No gene is listed for this step.
2. Adenylyl-[sulfur-carrier protein] => Thiocarboxy-[sulfur-carrier protein]. Reaction R07461. No gene is listed for this step.
3. New starting compound: Glycine => Iminoglycine. Glycine + Oxygen <=> Iminoglycine + Hydrogen peroxide (R07463, EC 1.4.3.19). Catalysed by glycine oxidase: AL346_17875.
4. 1-Deoxy-D-xylulose 5-phosphate + Iminoglycine + Thiocarboxy-[sulfur-carrier protein] => 2-[(2R,5Z)-2-Carboxy-4-methylthiazol-5(2H)-ylidene]ethyl phosphate. 1-Deoxy-D-xylulose 5-phosphate + Iminoglycine + Thiocarboxy-[sulfur-carrier protein] <=> 2-[(2R,5Z)-2-Carboxy-4-methylthiazol-5(2H)-ylidene]ethyl phosphate + Sulfur-carrier protein + 2 H2O (R10247, EC 2.8.1.10). Catalysed by thiazole synthase: thiG (AL346_17885).
5. 2-[(2R,5Z)-2-Carboxy-4-methylthiazol-5(2H)-ylidene]ethyl phosphate => 2-(2-Carboxy-4-methylthiazol-5-yl)ethyl phosphate. Reaction R09977. No gene is listed for this step.
6. New starting compound: Aminoimidazole ribotide => 4-Amino-2-methyl-5-(phosphooxymethyl)pyrimidine. Aminoimidazole ribotide + S-Adenosyl-L-methionine <=> 4-Amino-2-methyl-5-(phosphooxymethyl)pyrimidine + 5'-Deoxyadenosine + L-Methionine + Formate + CO (R03472, EC 4.1.99.17). Catalysed by phosphomethylpyrimidine synthase: AL346_05895.
7. 4-Amino-2-methyl-5-(phosphooxymethyl)pyrimidine => 4-Amino-5-hydroxymethyl-2-methylpyrimidine diphosphate. ATP + 4-Amino-2-methyl-5-(phosphooxymethyl)pyrimidine <=> ADP + 4-Amino-5-hydroxymethyl-2-methylpyrimidine diphosphate (R04509, EC 2.7.4.7). Catalysed by hydroxymethylpyrimidine/phosphomethylpyrimidine kinase: AL346_01370.
8. 4-Amino-5-hydroxymethyl-2-methylpyrimidine diphosphate + 2-(2-Carboxy-4-methylthiazol-5-yl)ethyl phosphate => Thiamin monophosphate. 4-Amino-5-hydroxymethyl-2-methylpyrimidine diphosphate + 2-(2-Carboxy-4-methylthiazol-5-yl)ethyl phosphate <=> Thiamin monophosphate + Diphosphate + CO2 (R10712, EC 2.5.1.3). Catalysed by thiamine-phosphate pyrophosphorylase: AL346_01365, AL346_03115.
9. Thiamin monophosphate => Thiamin diphosphate. ATP + Thiamin monophosphate <=> ADP + Thiamin diphosphate (R00617, EC 2.7.4.16). Catalysed by thiamine-monophosphate kinase: AL346_16625.

Pyridoxal phosphate biosynthesis, erythrose-4P => pyridoxal-P (module M00124, partly present):
1. D-Erythrose 4-phosphate <=> 4-Phospho-D-erythronate. Reaction R01825. No gene is listed for this step.
2. 4-Phospho-D-erythronate <=> 2-Oxo-3-hydroxy-4-phosphobutanoate. Reaction R04210. No gene is listed for this step.
3. 2-Oxo-3-hydroxy-4-phosphobutanoate <=> O-Phospho-4-hydroxy-L-threonine. O-Phospho-4-hydroxy-L-threonine + 2-Oxoglutarate <=> 2-Oxo-3-hydroxy-4-phosphobutanoate + L-Glutamate (R05085, EC 2.6.1.52). Catalysed by phosphoserine aminotransferase: AL346_02960.
4. O-Phospho-4-hydroxy-L-threonine => 2-Amino-3-oxo-4-phosphonooxybutyrate. O-Phospho-4-hydroxy-L-threonine + NAD+ <=> 2-Amino-3-oxo-4-phosphonooxybutyrate + NADH + H+ (R05681, EC 1.1.1.262). Catalysed by 4-hydroxythreonine-4-phosphate dehydrogenase: AL346_11675, pdxA (AL346_15020), AL346_22690.
5. 2-Amino-3-oxo-4-phosphonooxybutyrate => 3-Amino-2-oxopropyl phosphate. 2-Amino-3-oxo-4-phosphonooxybutyrate <=> 3-Amino-2-oxopropyl phosphate + CO2 (R07406, EC 1.1.1.262). Catalysed by 4-hydroxythreonine-4-phosphate dehydrogenase: AL346_11675, pdxA, AL346_22690.
6. 3-Amino-2-oxopropyl phosphate => Pyridoxine phosphate. 3-Amino-2-oxopropyl phosphate + 1-Deoxy-D-xylulose 5-phosphate <=> Pyridoxine phosphate + Orthophosphate + 2 H2O (R05838, EC 2.6.99.2). Catalysed by pyridoxine 5-phosphate synthase: AL346_16485.
7. Pyridoxine phosphate => Pyridoxal phosphate. Pyridoxine phosphate + Oxygen <=> Hydrogen peroxide + Pyridoxal phosphate (R00278, EC 1.4.3.5). Catalysed by pyridoxamine 5'-phosphate oxidase: AL346_13485.

Molybdenum cofactor biosynthesis, GTP => molybdenum cofactor (module M00880, partly present):
1. GTP => (8S)-3',8-Cyclo-7,8-dihydroguanosine 5'-triphosphate. Reaction R09394. No gene is listed for this step.
2. (8S)-3',8-Cyclo-7,8-dihydroguanosine 5'-triphosphate => Precursor Z. (8S)-3',8-Cyclo-7,8-dihydroguanosine 5'-triphosphate + H2O <=> Precursor Z + Diphosphate (R11372, EC 4.6.1.17). Catalysed by cyclic pyranopterin monophosphate synthase: moaC (AL346_17820).
3. Precursor Z => Molybdopterin. Precursor Z + 2 Thiocarboxy-[sulfur-carrier protein] <=> Molybdopterin + 2 Sulfur-carrier protein (R09395, EC 2.8.1.12). Catalysed by molybdopterin synthase catalytic subunit: AL346_02495.
4. Molybdopterin => Adenylated molybdopterin. ATP + Molybdopterin <=> Diphosphate + Adenylated molybdopterin (R09726, EC 2.7.7.75). Catalysed by molybdopterin adenylyltransferase: AL346_13175.
5. Adenylated molybdopterin => Molybdoenzyme molybdenum cofactor. Adenylated molybdopterin + Molybdate <=> Molybdoenzyme molybdenum cofactor + AMP + H2O (R09735, EC 2.10.1.1). Catalysed by molybdopterin molybdotransferase: AL346_14755, AL346_17815.

C1-unit interconversion, prokaryotes (module M00140, partly present):
1. Tetrahydrofolate => 5,10-Methylenetetrahydrofolate. 5,10-Methylenetetrahydrofolate + Glycine + H2O <=> Tetrahydrofolate + L-Serine (R00945, EC 2.1.2.1). Catalysed by glycine hydroxymethyltransferase: glyA (AL346_16595).
2. 5,10-Methylenetetrahydrofolate <=> 5,10-Methenyltetrahydrofolate. 5,10-Methylenetetrahydrofolate + NADP+ <=> 5,10-Methenyltetrahydrofolate + NADPH (R01220, EC 1.5.1.5). Catalysed by methylenetetrahydrofolate dehydrogenase (NADP+) / methenyltetrahydrofolate cyclohydrolase: AL346_08915.
3. 5,10-Methenyltetrahydrofolate <=> 10-Formyltetrahydrofolate. 5,10-Methenyltetrahydrofolate + H2O <=> 10-Formyltetrahydrofolate + H+ (R01655, EC 3.5.4.9). Catalysed by methylenetetrahydrofolate dehydrogenase (NADP+) / methenyltetrahydrofolate cyclohydrolase: AL346_08915.
4. 10-Formyltetrahydrofolate => Tetrahydrofolate. Reaction R00943. No gene is listed for this step.

Pantothenate biosynthesis, valine/L-aspartate => pantothenate (module M00119, partly present):
1. L-Valine <=> 3-Methyl-2-oxobutanoic acid. L-Valine + 2-Oxoglutarate <=> 3-Methyl-2-oxobutanoic acid + L-Glutamate (R01214, EC 2.6.1.42). Catalysed by branched-chain amino acid aminotransferase: AL346_02490, AL346_11955, AL346_17160.
2. 3-Methyl-2-oxobutanoic acid => 2-Dehydropantoate. 5,10-Methylenetetrahydrofolate + 3-Methyl-2-oxobutanoic acid + H2O <=> Tetrahydrofolate + 2-Dehydropantoate (R01226, EC 2.1.2.11). Catalysed by 3-methyl-2-oxobutanoate hydroxymethyltransferase: AL346_16370.
3. 2-Dehydropantoate => (R)-Pantoate. Reaction R02472. No gene is listed for this step.
4. New starting compound: L-Aspartate => beta-Alanine. Reaction R00489. No gene is listed for this step.
5. (R)-Pantoate + beta-Alanine => Pantothenate. ATP + (R)-Pantoate + beta-Alanine <=> AMP + Diphosphate + Pantothenate (R02473, EC 6.3.2.1). Catalysed by pantoate--beta-alanine ligase: AL346_20045.

Further reactions:
* Demethylmenaquinol => Menaquinol. Demethylmenaquinol + S-Adenosyl-L-methionine <=> Menaquinol + S-Adenosyl-L-homocysteine (R09736, EC 2.1.1.163). Catalysed by demethylmenaquinone methyltransferase / 2-methoxy-6-polyprenyl-1,4-benzoquinol methylase: AL346_07380.
* 2-Polyprenyl-6-methoxyphenol => 2-Methoxy-6-all-trans-polyprenyl-1,4-benzoquinol. 2-Polyprenyl-6-methoxyphenol + Oxygen <=> 2-Methoxy-6-all-trans-polyprenyl-1,4-benzoquinol + H2O (R12658, EC 1.14.13.-). Catalysed by 2-octaprenyl-6-methoxyphenol hydroxylase: AL346_08485, AL346_17440.
* Coproporphyrin III => Fe-coproporphyrin III. Fe-coproporphyrin III + 2 H+ <=> Coproporphyrin III + Fe2+ (R11329, EC 4.99.1.9). Catalysed by protoporphyrin/coproporphyrin ferrochelatase: hemH.
* 3-Hydroxyanthranilate => 2-Amino-3-carboxymuconate semialdehyde. 3-Hydroxyanthranilate + Oxygen <=> 2-Amino-3-carboxymuconate semialdehyde (R02665, EC 1.13.11.6). Catalysed by 3-hydroxyanthranilate 3,4-dioxygenase: AL346_20685.
* Glycine => 5-Aminolevulinate. Succinyl-CoA + Glycine <=> 5-Aminolevulinate + CoA + CO2 (R00830, EC 2.3.1.37). Catalysed by 5-aminolevulinate synthase: AL346_11530.
* Sirohydrochlorin => Siroheme. Siroheme + 2 H+ <=> Fe2+ + Sirohydrochlorin (R02864, EC 4.99.1.4). Catalysed by uroporphyrin-III C-methyltransferase / precorrin-2 dehydrogenase / sirohydrochlorin ferrochelatase: AL346_05650, AL346_14650.
* D-Glucose 1-phosphate => UDP-glucose. UTP + D-Glucose 1-phosphate <=> Diphosphate + UDP-glucose (R00289, EC 2.7.7.9). Catalysed by UTP--glucose-1-phosphate uridylyltransferase: AL346_03380.
* UDP-glucose => UDP-glucuronate. UDP-glucose + H2O + 2 NAD+ <=> UDP-glucuronate + 2 NADH + 2 H+ (R00286, EC 1.1.1.22). Catalysed by UDPglucose 6-dehydrogenase: AL346_17050, AL346_19555.
* L-Gulonate => L-Gulono-1,4-lactone. L-Gulono-1,4-lactone + H2O <=> L-Gulonate (R02933, EC 3.1.1.17). Catalysed by gluconolactonase: AL346_18240, AL346_18545, AL346_24110.
* 3-Aminopropanal => beta-Alanine. 3-Aminopropanal + NAD+ + H2O <=> beta-Alanine + NADH + H+ (R00904, EC 1.2.1.3). Catalysed by aldehyde dehydrogenase (NAD+): AL346_20305, AL346_21760, AL346_22440, AL346_22500, AL346_23085.
* 8-Amino-7-(carboxyamino)nonanoate => Dethiobiotin. 8-Amino-7-(carboxyamino)nonanoate + ATP <=> Dethiobiotin + ADP + Orthophosphate (R12934, EC 6.3.3.3). Catalysed by dethiobiotin synthetase: AL346_16285.
* Chorismate => 4-Amino-4-deoxychorismate. Chorismate + L-Glutamine <=> 4-Amino-4-deoxychorismate + L-Glutamate (R01716, EC 2.6.1.85). Catalysed by para-aminobenzoate synthetase component II: AL346_11950; para-aminobenzoate synthetase component I: AL346_11945.
* Phylloquinone => Phylloquinol. Phylloquinone + NADH + H+ <=> Phylloquinol + NAD+ (R03816, EC 1.6.5.2). Catalysed by NAD(P)H dehydrogenase (quinone): AL346_10145; NAD(P)H dehydrogenase (quinone): AL346_13335, AL346_21935; NAD(P)H dehydrogenase (quinone): AL346_10860.
* Heme => Heme O. Heme + H2O + trans,trans-Farnesyl diphosphate <=> Heme O + Diphosphate (R07411, EC 2.5.1.141). Catalysed by heme o synthase: AL346_13085.
* Heme O => Heme A. Heme O + H2O + 2 Acceptor <=> Heme A + 2 Reduced acceptor (R07412, EC 1.17.99.9). Catalysed by heme a synthase: AL346_16745.
* GTP => 7,8-Dihydroneopterin 3'-triphosphate. GTP + H2O <=> 7,8-Dihydroneopterin 3'-triphosphate + Formate (R00424, EC 3.5.4.16). Catalysed by GTP cyclohydrolase IA: AL346_00785.
* 4-Methyl-5-(2-phosphooxyethyl)thiazole + 4-Amino-5-hydroxymethyl-2-methylpyrimidine diphosphate => Thiamin monophosphate. 4-Amino-5-hydroxymethyl-2-methylpyrimidine diphosphate + 4-Methyl-5-(2-phosphooxyethyl)thiazole <=> Diphosphate + Thiamin monophosphate (R03223, EC 2.5.1.3). Catalysed by thiamine-phosphate pyrophosphorylase: AL346_01365, AL346_03115.
* Menaquinone => Menaquinol. Menaquinone + H+ + NADH <=> Menaquinol + NAD+ (R02964, EC 1.6.5.2). Catalysed by NAD(P)H dehydrogenase (quinone): AL346_10145; NAD(P)H dehydrogenase (quinone): AL346_13335, AL346_21935; NAD(P)H dehydrogenase (quinone): AL346_10860.
* NAD+ => NADP+. ATP + NAD+ <=> ADP + NADP+ (R00104, EC 2.7.1.23). Catalysed by NAD+ kinase: AL346_00720.
* Dihydrofolate <=> Folate. Dihydrofolate + NAD+ <=> Folate + NADH + H+ (R02235, EC 1.5.1.3). Catalysed by dihydrofolate reductase: AL346_01680.
* Folate => Tetrahydrofolate. Tetrahydrofolate + 2 NAD+ <=> Folate + 2 NADH + 2 H+ (R00937, EC 1.5.1.3). Catalysed by dihydrofolate reductase: AL346_01680.
* Tetrahydrofolate <=> THF-L-glutamate. ATP + Tetrahydrofolate + L-Glutamate <=> ADP + Orthophosphate + THF-L-glutamate (R00942, EC 6.3.2.17). Catalysed by dihydrofolate synthase / folylpolyglutamate synthase: AL346_07870.
* Folate => Tetrahydrofolate. Tetrahydrofolate + 2 NADP+ <=> Folate + 2 NADPH + 2 H+ (R00940, EC 1.5.1.3). Catalysed by dihydrofolate reductase: AL346_01680.
* Dihydrofolate <=> Folate. Dihydrofolate + NADP+ <=> Folate + NADPH + H+ (R02236, EC 1.5.1.3). Catalysed by dihydrofolate reductase: AL346_01680.
* UDP-glucuronate <=> UDP-D-galacturonate (R01385, EC 5.1.3.6). Catalysed by UDP-glucuronate 4-epimerase: AL346_03970.
* 4-Amino-5-hydroxymethyl-2-methylpyrimidine => 4-Amino-2-methyl-5-(phosphooxymethyl)pyrimidine. ATP + 4-Amino-5-hydroxymethyl-2-methylpyrimidine <=> ADP + 4-Amino-2-methyl-5-(phosphooxymethyl)pyrimidine (R03471, EC 2.7.1.49). Catalysed by hydroxymethylpyrimidine/phosphomethylpyrimidine kinase: AL346_01370.
* 5-(2-Hydroxyethyl)-4-methylthiazole => 4-Methyl-5-(2-phosphooxyethyl)thiazole. ATP + 5-(2-Hydroxyethyl)-4-methylthiazole <=> ADP + 4-Methyl-5-(2-phosphooxyethyl)thiazole (R04448, EC 2.7.1.50). Catalysed by hydroxyethylthiazole kinase: AL346_01360.
* Enzyme N6-(dihydrolipoyl)lysine <=> Enzyme N6-(lipoyl)lysine. Enzyme N6-(dihydrolipoyl)lysine + NAD+ <=> Enzyme N6-(lipoyl)lysine + NADH + H+ (R07618, EC 1.8.1.4). Catalysed by dihydrolipoyl dehydrogenase: AL346_02130, AL346_08835, AL346_17925.
* Pyridoxal <=> Pyridoxal phosphate. ATP + Pyridoxal <=> ADP + Pyridoxal phosphate (R00174, EC 2.7.1.35). Catalysed by pyridoxine kinase: AL346_01590.
* L-Methionine => S-Adenosyl-L-methionine. Orthophosphate + Diphosphate + S-Adenosyl-L-methionine <=> ATP + L-Methionine + H2O (R00177, EC 2.5.1.6). Catalysed by S-adenosylmethionine synthetase: AL346_07820.
* Nicotinamide => Nicotinate. Nicotinamide + H2O <=> Nicotinate + Ammonia (R01268, EC 3.5.1.19). Catalysed by nicotinamidase/pyrazinamidase: AL346_07220.
* Nicotinate => Nicotinate D-ribonucleotide. Nicotinate D-ribonucleotide + Diphosphate + ADP + Orthophosphate <=> Nicotinate + 5-Phospho-alpha-D-ribose 1-diphosphate + ATP + H2O + H+ (R01724, EC 6.3.4.21). Catalysed by nicotinate phosphoribosyltransferase: AL346_07230.
* Cob(I)alamin => Cobamide coenzyme. ATP + Cob(I)alamin <=> Triphosphate + Cobamide coenzyme (R01492, EC 2.5.1.17). Catalysed by cob(I)alamin adenosyltransferase: AL346_12085; cob(I)alamin adenosyltransferase: AL346_07135.
* Pyridoxine <=> Pyridoxine phosphate. ATP + Pyridoxine <=> ADP + Pyridoxine phosphate (R01909, EC 2.7.1.35). Catalysed by pyridoxine kinase: AL346_01590.
* 3-(4-Hydroxyphenyl)pyruvate => Homogentisate. 3-(4-Hydroxyphenyl)pyruvate + Oxygen <=> Homogentisate + CO2 (R02521, EC 1.13.11.27). Catalysed by 4-hydroxyphenylpyruvate dioxygenase: AL346_03870.
* L-Cysteine => [Enzyme]-S-sulfanylcysteine. [Enzyme]-cysteine + L-Cysteine <=> [Enzyme]-S-sulfanylcysteine + L-Alanine (R07460, EC 2.8.1.7). Catalysed by cysteine desulfurase: AL346_18660.
* Reduced FMN => Dimethylbenzimidazole. Reduced FMN + Oxygen <=> Dimethylbenzimidazole + D-Erythrose 4-phosphate + H2O (R09083, EC 1.13.11.79). Catalysed by 5,6-dimethylbenzimidazole synthase: AL346_09070.
* 7,8-Dihydrobiopterin => Tetrahydrobiopterin. Tetrahydrobiopterin + NADP+ <=> 7,8-Dihydrobiopterin + NADPH + H+ (R11765, EC 1.5.1.3). Catalysed by dihydrofolate reductase: AL346_01680.
* THF-polyglutamate <=> THF-polyglutamate. ATP + THF-polyglutamate(n) + L-Glutamate <=> ADP + Orthophosphate + THF-polyglutamate(n+1) (R04241, EC 6.3.2.17). Catalysed by dihydrofolate synthase / folylpolyglutamate synthase: AL346_07870.

Other genes on the map:
* AL346_21270: sterol-binding protein [K24843]

Modules complete in this genome:
* Adenine ribonucleotide biosynthesis, IMP => ADP,ATP (M00049)
* Pyrimidine ribonucleotide biosynthesis, UMP => UDP/UTP,CDP/CTP (M00052)
* NAD biosynthesis, aspartate => quinolinate => NAD (M00115)
* Glutathione biosynthesis, glutamate => glutathione (M00118)
* Coenzyme A biosynthesis, pantothenate => CoA (M00120)
* Biotin biosynthesis, pimeloyl-ACP/CoA => biotin (M00123)
* Lipoic acid biosynthesis, plants and bacteria, octanoyl-ACP => dihydrolipoyl-E2/H (M00881)
